Bile acid metabolism in Bacillus cereus VD115
Subsystem of AGORA2 Bacillus cereus VD115, a genome-scale metabolic model of Bacillus cereus VD115, version 2.01. It holds 3 reactions and 34 genes.

1. Glycodeoxycholate hydrolysis by bile salt hydrolase (EC 3.5.1.24) (GDCABSHe)
   Glycodeoxycholic Acid + H2O => deoxycholic acid + Glycine + H+  (extracellular space)
   Genes: WP_000751891.1 or WP_000749427.1 or WP_000748226.1 or WP_000735200.1 or IIO_RS14135 or WP_000753395.1 or IIO_RS00965 or WP_001181409.1 or WP_000402960.1 or WP_000742979.1 or IIO_RS21755 or IIO_RS25755 or WP_000521664.1 or WP_000540678.1 or IIO_RS05550 or IIO_RS07120 or IIO_RS23345 or IIO_RS23620 or WP_000874071.1 or WP_033666868.1 or WP_000135302.1 or IIO_RS26175 or IIO_RS02585 or WP_000540643.1 or IIO_RS29175 or WP_001240650.1 or WP_050552556.1 or IIO_RS21950 or IIO_RS01245 or IIO_RS13820 or IIO_RS23355 or WP_033666917.1

2. rxn03289 (HC01459OR)
   3alpha,7alpha,12alpha,24-Tetrahydroxy-5beta-cholestanoyl-CoA + NAD+ <=> 3alpha,7alpha,12alpha-trihydroxy-24-oxo-5beta-cholestan-26-oyl-CoA(4-) + H+ + NADH  (cytosol)
   Genes: WP_000486350.1 or IIO_RS22735

3. Taurodeoxycholate hydrolysis by bile salt hydrolase (EC 3.5.1.24) (TDCABSHe)
   H2O + Taurodeoxycholic acid => deoxycholic acid + Taurine  (extracellular space)
   Genes: WP_000742979.1 or WP_000402960.1 or WP_001181409.1 or IIO_RS21755 or WP_000521664.1 or IIO_RS25755 or WP_000540678.1 or WP_000751891.1 or WP_000748226.1 or WP_000749427.1 or WP_000735200.1 or IIO_RS14135 or IIO_RS00965 or WP_000753395.1 or WP_050552556.1 or WP_001240650.1 or IIO_RS21950 or IIO_RS01245 or IIO_RS13820 or IIO_RS23355 or WP_033666917.1 or IIO_RS05550 or IIO_RS07120 or IIO_RS23345 or IIO_RS23620 or WP_000874071.1 or WP_033666868.1 or WP_000135302.1 or IIO_RS26175 or IIO_RS02585 or IIO_RS29175 or WP_000540643.1

Genes: WP_000751891.1, WP_000749427.1, WP_000748226.1, WP_000735200.1, IIO_RS14135, WP_000753395.1, IIO_RS00965, WP_001181409.1, WP_000402960.1, WP_000742979.1, IIO_RS21755, IIO_RS25755, WP_000521664.1, WP_000540678.1, IIO_RS05550, IIO_RS07120, IIO_RS23345, IIO_RS23620, WP_000874071.1, WP_033666868.1, WP_000135302.1, IIO_RS26175, IIO_RS02585, WP_000540643.1, IIO_RS29175, WP_001240650.1, WP_050552556.1, IIO_RS21950, IIO_RS01245, IIO_RS13820, IIO_RS23355, WP_033666917.1, WP_000486350.1, IIO_RS22735